Hyphomicrobium-nitrativorans (paromita98/RECONSTRUCTION-OF-GENOME-SCALE-METABOLIC-MODEL): fluoroacetate degradation
Organism: Hyphomicrobium nitrativorans
3 reactions and 1 gene.

reaction | equation | compartment | EC | gene rule | PMID
Chloroacetic acid halidohydrolase | H2O + Chloroacetic acid <-> H+ + Glycolate + Cl- | cytosol | 3.8.1.3 | NC_022997_1_1324841_1323966 | -
rxn02050 | H+ + Glycolate + F- <-> H2O + HFA | cytosol | 3.8.1.3 | NC_022997_1_1324841_1323966 | -
Haloacetate halidohydrolase | H2O + Haloacetate <-> H+ + Glycolate + Halide | cytosol | 3.8.1.3 | NC_022997_1_1324841_1323966 | -